AGORA2 Streptococcus mutans TCI 191: N-glycan degradation
Organism: Streptococcus mutans TCI 191
5 reactions and 3 genes.

1. CMP-N-acetylneuraminate:alpha-N-acetylneuraminyl-2,3-beta-D-galactoside alpha-2,8-N-acetylneuraminyltransferase
   CMP-N-acetyl-beta-neuraminate(2-) + alpha-N-acetylneuraminosyl-(2->3)-beta-D-galactosyl-(1->4)-beta-D-glucosylceramide(1-) <=> CMP + GD3 + proton  (cytosol)
   Genes: K9I_RS0102510

2. CMP-N-acetylneuraminate:alpha-N-acetylneuraminyl-2,3-beta-D-galactoside alpha-2,8-N-acetylneuraminyltransferase
   alpha-N-Acetylneuraminyl-2,3-beta-D-galactosyl-R + CMP-N-acetyl-beta-neuraminate(2-) <=> alpha-N-Acetylneuraminyl-2,8-alpha-N-acetylneuraminyl-2,3-beta-D- galactosyl-R + CMP + proton  (cytosol)
   Genes: K9I_RS0102510

3. Acylneuraminyl hydrolase
   N-acetylneuraminate + GT1b <=> GQ1 + Water  (cytosol)
   Genes: K9I_RS0104235

4. Acylneuraminyl hydrolase
   N-acetylneuraminate + D-galactosyl-N-acylsphingosine + proton <=> N-Acetylneuraminyl-Galactosylceramide + Water  (cytosol)
   Genes: K9I_RS0104235

5. D-Fuconate hydro-lyase
   D-Fuconate <=> 2-Dehydro-3-deoxy-D-fuconate + Water  (cytosol)
   Genes: WP_002267235.1

Genes: K9I_RS0102510, K9I_RS0104235, WP_002267235.1